Cardiolipin Biosynthesis CL(22:5(7Z,10Z,13Z,16Z,19Z)/18:4(6Z,9Z,12Z,15Z)/20:3(11Z,14Z,17Z)/18:4(6Z,9Z,12Z,15Z)) (SMP0327464)

Organism: Mus musculus
Category: Metabolite Pathway / Metabolic

Description:
Cardiolipin (CL) is an important component of the inner mitochondrial membrane where it constitutes about 20% of the total lipid composition. It is essential for the optimal function of numerous enzymes that are involved in mitochondrial energy metabolism (Wikipedia). Cardiolipin biosynthesis occurs mainly in the mitochondria, but there also exists an alternative synthesis route for CDP-diacylglycerol that takes place in the endoplasmic reticulum. This second route may supplement this pathway. All membrane-localized enzymes are coloured dark green in the image. First, dihydroxyacetone phosphate (or glycerone phosphate) from glycolysis is used by the cytosolic enzyme glycerol-3-phosphate dehydrogenase [NAD(+)] to synthesize sn-glycerol 3-phosphate. Second, the mitochondrial outer membrane enzyme glycerol-3-phosphate acyltransferase esterifies an acyl-group to the sn-1 position of sn-glycerol 3-phosphate to form 1-acyl-sn-glycerol 3-phosphate (lysophosphatidic acid or LPA). Third, the enzyme 1-acyl-sn-glycerol-3-phosphate acyltransferase converts LPA into phosphatidic acid (PA or 1,2-diacyl-sn-glycerol 3-phosphate) by esterifying an acyl-group to the sn-2 position of the glycerol backbone. PA is then transferred to the inner mitochondrial membrane to continue cardiolipin synthesis. Fourth, magnesium-dependent phosphatidate cytidylyltransferase catalyzes the conversion of PA into CDP-diacylglycerol. Fifth, CDP-diacylglycerol--glycerol-3-phosphate 3-phosphatidyltransferase synthesizes phosphatidylglycerophosphate (PGP). Sixth, phosphatidylglycerophosphatase and protein-tyrosine phosphatase dephosphorylates PGP to form phosphatidylglycerol (PG). Last, cardiolipin synthase catalyzes the synthesis of cardiolipin by transferring a phosphatidyl group from a second CDP-diacylglycerol to PG. It requires a divalent metal cation cofactor.

References:
PMID 3027100, PMID 3755721, PMID 3015943, PMID 1721057, PMID 16682971, PMID 16141072